One subsystem of GCA_001729785.1 (dienerlab/2026_strain_course), a genome-scale metabolic model of an organism or community that the file does not name: 4 reactions and 5 genes.

reaction | equation | compartment | EC | gene rule | PMID
pyruvate:NAD+ 2-oxidoreductase (CoA-acetylating) | Pyruvate + NAD + CoA → CO2 + NADH + Acetyl-CoA | cytosol | 1.2.1.104 | CP017183_1_728 | -
acetyl-CoA:phosphate acetyltransferase | Phosphate + Acetyl-CoA ⇌ CoA + Acetylphosphate | cytosol | 2.3.1.8 | CP017183_1_2976 | -
ATP:acetate phosphotransferase | ATP + Acetate ⇌ ADP + Acetylphosphate | cytosol | 2.7.2.1 | CP017183_1_2584 or CP017183_1_2975 or CP017183_1_3743 | -
ATP:propanoate phosphotransferase | ATP + Propionate ⇌ ADP + Propionyl phosphate | cytosol | 2.7.2.15, 2.7.2.1 | CP017183_1_2584 or CP017183_1_2975 or CP017183_1_3743 | -

Subsystem: pyruvate fermentation to acetate II